One subsystem of Path2Models BMID000000141752, a genome-scale metabolic model of Propionibacterium acnes TypeIA2 P.acn17: 6 reactions and 7 genes.
The model assigns no subsystems; reactions are grouped by the KEGG pathway of their KEGG reaction, so a group may be only a fragment of its pathway. Arrows are two-way because the pipeline did not curate directions.

1. (S)-3-Hydroxybutanoyl-CoA hydro-lyase, EC 4.2.1.-, 4.2.1.116, 4.2.1.17, 4.2.1.55
   H2O + crotonoyl-CoA(4-) <=> (S)-3-hydroxybutanoyl-CoA(4-)  (intracellular)
   Genes: TIA2EST22_09285 or MetaCyc_GJTL_1850_MONOMER
   KEGG R03026

2. benzene,NADH:oxygene 1,2-oxidoreductase, EC 1.14.12.3
   H(+) + NADH(2-) + benzene + dioxygen <=> cis-1,2-dihydrobenzene-1,2-diol + NAD(+)  (intracellular)
   Genes: TIA2EST22_07755
   KEGG R03543

3. acetaldehyde:NAD+ oxidoreductase (CoA-acetylating), EC 1.2.1.10
   H(+) + NADH(2-) + acetyl-CoA(4-) <=> CoA + acetaldehyde + NAD(+)  (intracellular)
   Genes: MetaCyc_GJTL_75_MONOMER or MetaCyc_GJTL_615_MONOMER or MetaCyc_GJTL_1701_MONOMER
   KEGG R00228

4. 4-hydroxy-2-oxopentanoate pyruvate-lyase (acetaldehyde-forming), EC 4.1.3.39
   pyruvate + acetaldehyde <=> 4-hydroxy-2-oxopentanoate  (intracellular)
   Genes: MetaCyc_GJTL_359_MONOMER
   KEGG R00750

5. 2-Hydroxymuconate semialdehyde:NAD+ 6-oxidoreductase, EC 1.2.1.-, 1.2.1.32, 1.2.1.85
   2-Hydroxymuconate semialdehyde + H2O + NAD(+) <=> H(+) + NADH(2-) + (3E)-2-oxohex-3-enedioate  (intracellular)
   Genes: MetaCyc_GJTL_75_MONOMER
   KEGG R02762

6. 4-Oxalocrotonate carboxy-lyase, EC 4.1.1.77
   H(+) + (3E)-2-oxohex-3-enedioate <=> CO(2) + 2-Hydroxy-2,4-pentadienoate  (intracellular)
   KEGG R02602

Subsystem: Benzoate degradation